De Novo Triacylglycerol Biosynthesis TG(20:0/19:0/14:0) (SMP0158272)

Organism: Bos taurus
Category: Metabolite Pathway / Metabolic
Propagated by homology from SMP0026238

Reactions among these elements
1. Dihydroxyacetone phosphate + NADH => Glycerol 3-phosphate + NAD; catalyst: Glycerol-3-phosphate dehydrogenase [NAD(+)], cytoplasmic (GPD1)
2. Eicosanoyl-CoA + Glycerol 3-phosphate => Coenzyme A + LysoPA(20:0/0:0); catalyst: Glycerol-3-phosphate acyltransferase (GNPAT)
3. LysoPA(20:0/0:0) + Nonadecanoyl-CoA => Coenzyme A + PA(20:0/19:0); catalyst: 1-Acyl-sn-glycerol-3-phosphate acyltransferase (AGPAT1)
4. PA(20:0/19:0) + Water => DG(20:0/19:0/0:0) + Phosphate; catalyst: Phosphatidate phosphatase
5. DG(20:0/19:0/0:0) + Tetradecanoyl-CoA  => TG(20:0/19:0/14:0) + Coenzyme A; catalyst: Diacylglycerol O-acyltransferase

Proteins
Glycerol-3-phosphate dehydrogenase [NAD(+)], cytoplasmic (GPD1, Q5EA88)

Metabolites
Coenzyme A; DG(20:0/19:0/0:0); Dihydroxyacetone phosphate; Eicosanoyl-CoA; Glycerol 3-phosphate; Hydrogen Ion; LysoPA(20:0/0:0); NAD; NADH; Nonadecanoyl-CoA; PA(20:0/19:0); Phosphate; Tetradecanoyl-CoA ; TG(20:0/19:0/14:0); Water

Description
A triglyceride (TG, triacylglycerol, TAG, or triacylglyceride) is an ester derived from glycerol and three fatty acids. Triglycerides are the main constituents of body fat in humans and other animals, as well as vegetable fat. They are also present in the blood to enable the bidirectional transference of adipose fat and blood glucose from the liver, and are a major component of human skin oils. (Wikipedia) De novo biosynthesis of triglycerides is also known as the phosphatidic acid pathway, and it is mainly associated with the liver and adipose tissue. All membrane-localized enzymes are coloured dark green in the image. First, dihydroxyacetone phosphate (or glycerone phosphate) from glycolysis is used by the cytosolic enzyme glycerol-3-phosphate dehydrogenase [NAD(+)] to synthesize sn-glycerol 3-phosphate. Second, the mitochondrial outer membrane enzyme glycerol-3-phosphate acyltransferase esterifies an acyl-group to the sn-1 position of sn-glycerol 3-phosphate to form 1-acyl-sn-glycerol 3-phosphate (lysophosphatidic acid or LPA). The next three steps are localized to the endoplasmic reticulum membrane. The enzyme 1-acyl-sn-glycerol-3-phosphate acyltransferase converts LPA into phosphatidic acid (1,2-diacyl-sn-glycerol 3-phosphate) by esterifying an acyl-group to the sn-2 position of the glycerol backbone. Next, magnesium-dependent phosphatidate phosphatase catalyzes the conversion of phosphatidic acid into diacylglycerol. Last, the enzyme diacylglycerol O-acyltransferase synthesizes triacylglycerol from diacylglycerol and a fatty acyl-CoA.

References
PMID 16305752, PMID 16276094, PMID 11860120, PMID 19393038, PMID 11827942, PMID 12077321